Pathway: Butanoate metabolism - Burkholderia sp. CCGE1001
KEGG pathway bug00650
Organism: Burkholderia sp. CCGE1001 (Prokaryotes > Bacteria > Betaproteobacteria > Burkholderia)
Genes are placed on KEGG's reference pathway by orthology. The organism may not use every step.
Class: Metabolism > Carbohydrate metabolism

GABA (gamma-Aminobutyrate) shunt (module M00027, partly present)
1. L-Glutamate => 4-Aminobutanoate. Reaction R00261. No gene is listed for this step.
2. 4-Aminobutanoate <=> Succinate semialdehyde. 4-Aminobutanoate + 2-Oxoglutarate <=> Succinate semialdehyde + L-Glutamate (R01648, EC 2.6.1.19). Catalysed by 4-aminobutyrate aminotransferase: BC1001_4151.
3. Succinate semialdehyde => Succinate. Succinate semialdehyde + NAD+ + H2O <=> Succinate + NADH + H+ (R00713, EC 1.2.1.16). Catalysed by succinate-semialdehyde dehydrogenase / glutarate-semialdehyde dehydrogenase: BC1001_1558, BC1001_2014, BC1001_4152, BC1001_4828, BC1001_5131. Alternatively: Succinate semialdehyde + NADP+ + H2O <=> Succinate + NADPH + H+ (R00714, EC 1.2.1.16, 1.2.1.79). Catalysed by succinate-semialdehyde dehydrogenase / glutarate-semialdehyde dehydrogenase: BC1001_1558, BC1001_2014, BC1001_4152, BC1001_4828, BC1001_5131.

Ketone body biosynthesis, acetyl-CoA => acetoacetate/3-hydroxybutyrate/acetone (module M00088, partly present)
1. Acetyl-CoA <=> Acetoacetyl-CoA. 2 Acetyl-CoA <=> CoA + Acetoacetyl-CoA (R00238, EC 2.3.1.9). Catalysed by acetyl-CoA C-acetyltransferase: BC1001_0191, BC1001_1423, BC1001_1741, BC1001_1791.
2. Acetoacetyl-CoA + Acetyl-CoA => (S)-3-Hydroxy-3-methylglutaryl-CoA. Reaction R01978. No gene is listed for this step.
3. (S)-3-Hydroxy-3-methylglutaryl-CoA => Acetoacetate + Acetyl-CoA. (S)-3-Hydroxy-3-methylglutaryl-CoA <=> Acetyl-CoA + Acetoacetate (R01360, EC 4.1.3.4). Catalysed by hydroxymethylglutaryl-CoA lyase: BC1001_0164, BC1001_0510, BC1001_4796, BC1001_5495.
4. Acetoacetate <=> (R)-3-Hydroxybutanoate. (R)-3-Hydroxybutanoate + NAD+ <=> Acetoacetate + NADH + H+ (R01361, EC 1.1.1.30). Catalysed by 3-hydroxybutyrate dehydrogenase: BC1001_1135.
5. From the product of step 3: Acetoacetate => Acetone. Reaction R01366. No gene is listed for this step.

Further reactions
* Acetoacetate => Acetoacetyl-CoA. ATP + Acetoacetate + CoA <=> AMP + Diphosphate + Acetoacetyl-CoA (R01357, EC 6.2.1.16). Catalysed by acetoacetyl-CoA synthetase: BC1001_4468.
* Succinate <=> Fumarate. Quinone + Succinate <=> Hydroquinone + Fumarate (R02164, EC 1.3.5.1). Catalysed by succinate dehydrogenase flavoprotein subunit: BC1001_4889, BC1001_4976; succinate dehydrogenase iron-sulfur subunit: BC1001_4890, BC1001_4975; succinate dehydrogenase cytochrome b subunit: BC1001_4887, BC1001_4978; succinate dehydrogenase membrane anchor subunit: BC1001_4888, BC1001_4977.
* (R)-Malate <=> Pyruvate. (R)-Malate + NAD+ <=> Pyruvate + CO2 + NADH + H+ (R00215, EC 1.1.1.83). Catalysed by tartrate dehydrogenase/decarboxylase / D-malate dehydrogenase: BC1001_0592, BC1001_5137, BC1001_5252.
* Pyruvate => (S)-2-Acetolactate. (S)-2-Acetolactate + CO2 <=> 2 Pyruvate (R00226, EC 2.2.1.6). Catalysed by acetolactate synthase I/II/III large subunit: BC1001_0960, BC1001_1068, BC1001_3501, BC1001_4728, BC1001_5992, ilvB (BC1001_PA6166); acetolactate synthase I/III small subunit: BC1001_1069.
* (R)-Acetoin <=> (R,R)-Butane-2,3-diol. (R,R)-Butane-2,3-diol + NAD+ <=> (R)-Acetoin + NADH + H+ (R02946, EC 1.1.1.4). Catalysed by (R,R)-butanediol dehydrogenase / meso-butanediol dehydrogenase / diacetyl reductase: BC1001_0999.
* Diacetyl => (R)-Acetoin. (R)-Acetoin + NAD+ <=> Diacetyl + NADH + H+ (R02855, EC 1.1.1.303). Catalysed by (R,R)-butanediol dehydrogenase / meso-butanediol dehydrogenase / diacetyl reductase: BC1001_0999.
* Diacetyl => (S)-Acetoin. Diacetyl + NADH + H+ <=> (S)-Acetoin + NAD+ (R09078, EC 1.1.1.304). Catalysed by meso-butanediol dehydrogenase / (S,S)-butanediol dehydrogenase / diacetyl reductase: BC1001_5506.
* (S)-Acetoin <=> (S,S)-Butane-2,3-diol. (S,S)-Butane-2,3-diol + NAD+ <=> (S)-Acetoin + NADH + H+ (R03707, EC 1.1.1.76). Catalysed by meso-butanediol dehydrogenase / (S,S)-butanediol dehydrogenase / diacetyl reductase: BC1001_5506.
* Butanal => Butanoyl-CoA. Butanal + CoA + NAD+ <=> Butanoyl-CoA + NADH + H+ (R01172, EC 1.2.1.10). Catalysed by acetaldehyde dehydrogenase: BC1001_0835, BC1001_3832.
* Butanoyl-CoA => Crotonoyl-CoA. Butanoyl-CoA + FAD <=> FADH2 + Crotonoyl-CoA (R01175, EC 1.3.8.1). Catalysed by butyryl-CoA dehydrogenase: BC1001_0189.
* Crotonoyl-CoA => Butanoyl-CoA. Butanoyl-CoA + NAD+ <=> Crotonoyl-CoA + NADH + H+ (R01171, EC 1.3.1.44). Catalysed by enoyl-[acyl-carrier protein] reductase / trans-2-enoyl-CoA reductase (NAD+): BC1001_1626.
* Crotonoyl-CoA <=> (S)-3-Hydroxybutanoyl-CoA. (S)-3-Hydroxybutanoyl-CoA <=> Crotonoyl-CoA + H2O (R03026, EC 4.2.1.17). Catalysed by enoyl-CoA hydratase: BC1001_3124.
* (S)-3-Hydroxybutanoyl-CoA <=> Acetoacetyl-CoA. (S)-3-Hydroxybutanoyl-CoA + NAD+ <=> Acetoacetyl-CoA + NADH + H+ (R01975, EC 1.1.1.35). Catalysed by 3-hydroxyacyl-CoA dehydrogenase: BC1001_0376, BC1001_1687, BC1001_2403, BC1001_5941.
* (S)-3-Hydroxybutanoyl-CoA <=> Acetoacetyl-CoA. (S)-3-Hydroxybutanoyl-CoA + NADP+ <=> Acetoacetyl-CoA + NADPH + H+ (R01976, EC 1.1.1.157). Catalysed by 3-hydroxybutyryl-CoA dehydrogenase: BC1001_1112, BC1001_4848.
* (R)-3-Hydroxybutanoyl-CoA <=> Acetoacetyl-CoA. (R)-3-Hydroxybutanoyl-CoA + NADP+ <=> Acetoacetyl-CoA + NADPH + H+ (R01977, EC 1.1.1.36). Catalysed by acetoacetyl-CoA reductase: BC1001_1790, BC1001_5854.
* (R)-3-Hydroxybutanoyl-CoA <=> Poly-beta-hydroxybutyrate. n (R)-3-Hydroxybutanoyl-CoA <=> Poly-beta-hydroxybutyrate + n CoA (R04254, EC 2.3.1.304). Catalysed by poly[(R)-3-hydroxyalkanoate] polymerase subunit PhaC: BC1001_1792.
* Poly-beta-hydroxybutyrate <=> (R)-3-((R)-3-Hydroxybutanoyloxy)butanoate. Poly-beta-hydroxybutyrate + H2O <=> Poly[(R)-3-hydroxybutanoate]x + (R)-3-((R)-3-Hydroxybutanoyloxy)butanoate (R05118, EC 3.1.1.75). Catalysed by poly(3-hydroxybutyrate) depolymerase: BC1001_0599, BC1001_0949, BC1001_5861.
* (R)-3-((R)-3-Hydroxybutanoyloxy)butanoate <=> (R)-3-Hydroxybutanoate. (R)-3-((R)-3-Hydroxybutanoyloxy)butanoate + H2O <=> 2 (R)-3-Hydroxybutanoate (R00048, EC 3.1.1.22). Catalysed by hydroxybutyrate-dimer hydrolase: BC1001_5213.
* meso-2,3-Butanediol <=> (S)-Acetoin. meso-2,3-Butanediol + NAD+ <=> (S)-Acetoin + NADH + H+ (R10504, EC 1.1.1.-). Catalysed by (R,R)-butanediol dehydrogenase / meso-butanediol dehydrogenase / diacetyl reductase: BC1001_0999.
* meso-2,3-Butanediol <=> (R)-Acetoin. meso-2,3-Butanediol + NAD+ <=> (R)-Acetoin + NADH + H+ (R10505, EC 1.1.1.-). Catalysed by meso-butanediol dehydrogenase / (S,S)-butanediol dehydrogenase / diacetyl reductase: BC1001_5506.

Other genes on the map
* BC1001_2418: 3-oxoacid CoA-transferase,
* BC1001_2417: 3-oxoacid CoA-transferase,
